# Nitrogen cycle - Chitinophaga pollutisoli
KEGG pathway cpol01310
Organism: Chitinophaga pollutisoli (Prokaryotes > Bacteria > Bacteroidota > Chitinophaga)
The steps and any description are KEGG's general ones. This genome's genes are matched to them by orthology.
Only part of this genome's gene assignments is listed here.
Class: Pathway map

This map is essentially the same as map00910 Nitrogen metabolism, but an emphasis here is how chemical compounds are transformed as a biogeochemical cycle and how different microorganisms are involved in specific transformation processes represented by KEGG module M numbers. They include: nitrogen fixation of converting atmospheric nitrogen to ammonia by diazotrophs, such as Rhizobium and Klebsiella, nitrification or oxidation of ammonia to nitrite and nitrate by denitrifying bacteria, such as Nitrosospira, denitrification or reduction of nitrate ultimately to molecular nitrogen by denitrifying bacteria, such as Pseudomonas, dissimilatory nitrate reduction from nitrate to ammonia by many bacteria including Enterobacteria, and annamox or anaerobic ammonium oxidation for conversion of nitrite and ammonium ion directly to molecular nitrogen by certain Planctomycetota. In the nitrogen cycle, eukaryotes are involved only in the energy-consuming assimilatory nitrate reduction. More details of organism groups responsible for each transformation step can be viewed from Taxonomy mapping.

Denitrification, nitrate => nitrogen (module M00529, partly present)
1) Nitrate => Nitrite. Reaction R00798.
2) Nitrite => Nitric oxide. Nitric oxide + H2O + Ferricytochrome c <=> Nitrite + Ferrocytochrome c + H+ (R00783, EC 1.7.2.1). Catalysed by nitrite reductase (NO-forming): nirK (WJU16_25535). Alternatively: Nitric oxide + H2O + Oxidized azurin <=> Nitrite + Reduced azurin + H+ (R00785, EC 1.7.2.1). Catalysed by nitrite reductase (NO-forming): nirK.
3) Nitric oxide => Nitrous oxide. Reaction R00294.
4) Nitrous oxide => Nitrogen. Nitrogen + 2 Ferricytochrome c + H2O <=> Nitrous oxide + 2 Ferrocytochrome c + 2 H+ (R02804, EC 1.7.2.4). Catalysed by nitrous-oxide reductase: nosZ (WJU16_08050).

Further reactions
- Nitrite => Ammonia. Ammonia + 3 NAD+ + 2 H2O <=> Nitrite + 3 NADH + 3 H+ (R00787, EC 1.7.1.15). Catalysed by nitrite reductase (NADH) small subunit: nirD (WJU16_12480).
